Organism: Mus musculus
Category: Metabolic
Propagated by homology from PW017729

## Reactions among these elements
1. Dihydroxyacetone phosphate + NADH => Glycerol 3-phosphate + NAD; enzyme: Glycerol-3-phosphate dehydrogenase [NAD(+)], cytoplasmic (Gpd1)
2. Tetradecanoyl-CoA  + Glycerol 3-phosphate => Coenzyme A + LysoPA(14:0/0:0); enzyme: Glycerol-3-phosphate acyltransferase (Gpam), glycerol-3-phosphate acyltransferase
3. LysoPA(14:0/0:0) + Eicosapentaenoyl-CoA => Coenzyme A + PA(14:0/20:5(5Z,8Z,11Z,14Z,17Z)); enzyme: 1-Acyl-sn-glycerol-3-phosphate acyltransferase (Agpat2)
4. PA(14:0/20:5(5Z,8Z,11Z,14Z,17Z)) + Water => DG(14:0/20:5(5Z,8Z,11Z,14Z,17Z)/0:0) + Phosphate; enzyme: Phosphatidate phosphatase (Lpin1)
5. DG(14:0/20:5(5Z,8Z,11Z,14Z,17Z)/0:0) + Meadoyl-CoA => TG(14:0/20:5(5Z,8Z,11Z,14Z,17Z)/20:3(5Z,8Z,11Z)) + Coenzyme A; enzyme: Diacylglycerol O-acyltransferase

## Proteins
Glycerol-3-phosphate dehydrogenase [NAD(+)], cytoplasmic (Gpd1, P13707)

## Metabolites
Coenzyme A; DG(14:0/20:5(5Z,8Z,11Z,14Z,17Z)/0:0); Dihydroxyacetone phosphate; Eicosapentaenoyl-CoA; Glycerol 3-phosphate; Hydrogen Ion; LysoPA(14:0/0:0); Meadoyl-CoA; NAD; NADH; PA(14:0/20:5(5Z,8Z,11Z,14Z,17Z)); Phosphate; Tetradecanoyl-CoA ; TG(14:0/20:5(5Z,8Z,11Z,14Z,17Z)/20:3(5Z,8Z,11Z)); Water

## Description
A triglyceride (TG, triacylglycerol, TAG, or triacylglyceride) is an ester derived from glycerol and three fatty acids. Triglycerides are the main constituents of body fat in humans and other animals, as well as vegetable fat. They are also present in the blood to enable the bidirectional transference of adipose fat and blood glucose from the liver, and are a major component of human skin oils. (Wikipedia) De novo biosynthesis of triglycerides is also known as the phosphatidic acid pathway, and it is mainly associated with the liver and adipose tissue. All membrane-localized enzymes are coloured dark green in the image. First, dihydroxyacetone phosphate (or glycerone phosphate) from glycolysis is used by the cytosolic enzyme glycerol-3-phosphate dehydrogenase [NAD(+)] to synthesize sn-glycerol 3-phosphate. Second, the mitochondrial outer membrane enzyme glycerol-3-phosphate acyltransferase esterifies an acyl-group to the sn-1 position of sn-glycerol 3-phosphate to form 1-acyl-sn-glycerol 3-phosphate (lysophosphatidic acid or LPA). The next three steps are localized to the endoplasmic reticulum membrane. The enzyme 1-acyl-sn-glycerol-3-phosphate acyltransferase converts LPA into phosphatidic acid (1,2-diacyl-sn-glycerol 3-phosphate) by esterifying an acyl-group to the sn-2 position of the glycerol backbone. Next, magnesium-dependent phosphatidate phosphatase catalyzes the conversion of phosphatidic acid into diacylglycerol. Last, the enzyme diacylglycerol O-acyltransferase synthesizes triacylglycerol from diacylglycerol and a fatty acyl-CoA.

Pathway: De Novo Triacylglycerol Biosynthesis TG(14:0/20:5(5Z,8Z,11Z,14Z,17Z)/20:3(5Z,8Z,11Z)) (PW133863)